A KEGG organism pathway
Organism: Helicobacter cinaedi PAGU611 (Prokaryotes > Bacteria > Campylobacterota > Helicobacter)
The steps and any description are KEGG's general ones. This genome's genes are matched to them by orthology.

Reactions
* Hydrogen sulfide => L-Cysteine. O-Acetyl-L-serine + Hydrogen sulfide <=> L-Cysteine + Acetate (R00897, EC 2.5.1.47). Catalysed by cysteine synthase: cysK_2 (HCN_0367), cysK_1 (HCN_1178).

Name of this pathway: Sulfur cycle - Helicobacter cinaedi PAGU611
KEGG pathway hcp01320
Class: Pathway map

Sulfur is one of the six most common chemical elements CHNOPS that constitute living organisms. This map shows a biogeochemical cycle of sulfur compounds and how different microorganisms are responsible for chemical transformations under different environments including atmospheric, hydrospheric and lithospheric environments. Details of chemical reactions and responsible enzymes are shown in map00920 for Sulfur metabolism. Here chemical transformations are represented by KEGG modules, including sulfur reduction from elemental sulfur to hydrogen sulfide by sulfur-reducing bacteria and archaea, sulfide oxidation from hydrogen sulfide to elemental sulfur by sulfur-oxidizing phototrophs, sulfur oxidataion from thiosulfate to sulfate by sulfur-oxidizing chemotrophs, dissimilatory sulfate reduction by sulfate-reducing bacteria and archaea, and assimilatory sulfate reduction by both prokaryotes and eukaryotes excluding animals.

Modules complete in this genome
* Cysteine biosynthesis, serine => cysteine (M00021)
